Pathway: Microbial metabolism in diverse environments - Flavihumibacter fluvii (part 1 of 2)
KEGG pathway flc01120
Organism: Flavihumibacter fluvii (Prokaryotes > Bacteria > Bacteroidota > Flavihumibacter)
Derived from the reference map by orthology, which does not show that the pathway is active here.
Class: Pathway map

[Pentose phosphate pathway (Pentose phosphate cycle) (module M00004, complete in this genome)]
1. beta-D-Glucose 6-phosphate <=> D-Glucono-1,5-lactone 6-phosphate. beta-D-Glucose 6-phosphate + NADP+ <=> D-Glucono-1,5-lactone 6-phosphate + NADPH + H+ (R02736, EC 1.1.1.363, 1.1.1.49). Catalysed by glucose-6-phosphate 1-dehydrogenase: zwf (KJS93_01850), zwf (KJS93_15820). Alternatively: beta-D-Glucose 6-phosphate + NAD+ <=> D-Glucono-1,5-lactone 6-phosphate + NADH + H+ (R10907, EC 1.1.1.363). Catalysed by glucose-6-phosphate 1-dehydrogenase: zwf.
2. D-Glucono-1,5-lactone 6-phosphate <=> 6-Phospho-D-gluconate. D-Glucono-1,5-lactone 6-phosphate + H2O <=> 6-Phospho-D-gluconate (R02035, EC 3.1.1.31). Catalysed by 6-phosphogluconolactonase: pgl (KJS93_15825); 6-phosphogluconolactonase: KJS93_05085.
3. 6-Phospho-D-gluconate <=> D-Ribulose 5-phosphate. 6-Phospho-D-gluconate + NADP+ <=> D-Ribulose 5-phosphate + CO2 + NADPH + H+ (R01528, EC 1.1.1.44). Catalysed by 6-phosphogluconate dehydrogenase: gndA (KJS93_15815). Alternatively: 6-Phospho-D-gluconate + NAD+ <=> D-Ribulose 5-phosphate + CO2 + NADH + H+ (R10221, EC 1.1.1.343). Catalysed by 6-phosphogluconate dehydrogenase: gndA.
4. D-Ribulose 5-phosphate <=> D-Xylulose 5-phosphate (R01529, EC 5.1.3.1). Catalysed by ribulose-phosphate 3-epimerase: rpe (KJS93_04755).
5. From the product of step 3: D-Ribulose 5-phosphate <=> D-Ribose 5-phosphate. D-Ribose 5-phosphate <=> D-Ribulose 5-phosphate (R01056, EC 5.3.1.6). Catalysed by ribose 5-phosphate isomerase A: rpiA (KJS93_04210); ribose 5-phosphate isomerase B: rpiB (KJS93_17290).
6. D-Ribose 5-phosphate + D-Xylulose 5-phosphate <=> Sedoheptulose 7-phosphate + D-Glyceraldehyde 3-phosphate. Sedoheptulose 7-phosphate + D-Glyceraldehyde 3-phosphate <=> D-Ribose 5-phosphate + D-Xylulose 5-phosphate (R01641, EC 2.2.1.1). Catalysed by transketolase: KJS93_13745, KJS93_20610.
7. Sedoheptulose 7-phosphate + D-Glyceraldehyde 3-phosphate <=> D-Erythrose 4-phosphate + D-Fructose 6-phosphate (R08575, EC 2.2.1.2). Catalysed by transaldolase: fsa (KJS93_04510).
8. D-Erythrose 4-phosphate + D-Xylulose 5-phosphate <=> D-Fructose 6-phosphate + D-Glyceraldehyde 3-phosphate. D-Fructose 6-phosphate + D-Glyceraldehyde 3-phosphate <=> D-Erythrose 4-phosphate + D-Xylulose 5-phosphate (R01067, EC 2.2.1.1). Catalysed by transketolase: KJS93_13745, KJS93_20610.
9. D-Fructose 6-phosphate <=> alpha-D-Glucose 6-phosphate. alpha-D-Glucose 6-phosphate <=> D-Fructose 6-phosphate (R13199, EC 5.3.1.9). Catalysed by glucose-6-phosphate isomerase: pgi (KJS93_05945).
10. alpha-D-Glucose 6-phosphate <=> beta-D-Glucose 6-phosphate (R02739, EC 5.3.1.9). Catalysed by glucose-6-phosphate isomerase: pgi.

[Galacturonate degradation, bacteria, galacturonate => pyruvate + glyceraldehyde-3P (module M00631, complete in this genome)]
1. D-Galacturonate <=> D-Tagaturonate (R01983, EC 5.3.1.12). Catalysed by glucuronate isomerase: uxaC (KJS93_07530).
2. D-Tagaturonate <=> D-Altronate. D-Altronate + NAD+ <=> D-Tagaturonate + NADH + H+ (R02555, EC 1.1.1.58). Catalysed by tagaturonate reductase: KJS93_07490.
3. D-Altronate <=> 2-Dehydro-3-deoxy-D-gluconate. D-Altronate <=> 2-Dehydro-3-deoxy-D-gluconate + H2O (R01540, EC 4.2.1.7). Catalysed by altronate hydrolase: KJS93_07860, KJS93_12205.
4. 2-Dehydro-3-deoxy-D-gluconate <=> 2-Dehydro-3-deoxy-6-phospho-D-gluconate. ATP + 2-Dehydro-3-deoxy-D-gluconate <=> ADP + 2-Dehydro-3-deoxy-6-phospho-D-gluconate (R01541, EC 2.7.1.45). Catalysed by 2-dehydro-3-deoxygluconokinase: KJS93_04385.
5. 2-Dehydro-3-deoxy-6-phospho-D-gluconate <=> Pyruvate + D-Glyceraldehyde 3-phosphate. 2-Dehydro-3-deoxy-6-phospho-D-gluconate <=> D-Glyceraldehyde 3-phosphate + Pyruvate (R05605, EC 4.1.2.14). Catalysed by 2-dehydro-3-deoxyphosphogluconate aldolase / (4S)-4-hydroxy-2-oxoglutarate aldolase: KJS93_04390, eda (KJS93_06915).

[CAM (Crassulacean acid metabolism), dark (module M00168, complete in this genome)]
1. Phosphoenolpyruvate + CO2 <=> Oxaloacetate. Orthophosphate + Oxaloacetate <=> H2O + Phosphoenolpyruvate + CO2 (R00345, EC 4.1.1.31). Catalysed by phosphoenolpyruvate carboxylase: KJS93_10565.
2. Oxaloacetate <=> (S)-Malate. (S)-Malate + NAD+ <=> Oxaloacetate + NADH + H+ (R00342, EC 1.1.1.37). Catalysed by malate dehydrogenase: mdh (KJS93_01960).

[Reductive citrate cycle (Arnon-Buchanan cycle) (module M00173, partly present)]
1. Acetyl-CoA <=> Pyruvate. 2 Reduced ferredoxin + Acetyl-CoA + CO2 + 2 H+ <=> 2 Oxidized ferredoxin + Pyruvate + CoA (R01196, EC 1.2.7.11). Catalysed by 2-oxoglutarate/2-oxoacid ferredoxin oxidoreductase subunit alpha: KJS93_19680; 2-oxoglutarate/2-oxoacid ferredoxin oxidoreductase subunit beta: KJS93_15770.
2. Pyruvate <=> Phosphoenolpyruvate. ATP + Pyruvate + H2O <=> AMP + Phosphoenolpyruvate + Orthophosphate (R00199, EC 2.7.9.2). Catalysed by pyruvate, water dikinase: ppsA (KJS93_05720).
3. Phosphoenolpyruvate <=> Oxaloacetate. Reaction R00345 (KJS93_10565), as in step 1 of module M00168.
4. Oxaloacetate <=> (S)-Malate. Reaction R00342 (mdh), as in step 2 of module M00168.
5. (S)-Malate <=> Fumarate. (S)-Malate <=> Fumarate + H2O (R01082, EC 4.2.1.2). Catalysed by fumarate hydratase, class II: fumC (KJS93_13410).
6. Fumarate <=> Succinate. Quinone + Succinate <=> Hydroquinone + Fumarate (R02164, EC 1.3.5.1). Catalysed by succinate dehydrogenase flavoprotein subunit: KJS93_07820; succinate dehydrogenase iron-sulfur subunit: KJS93_07815; succinate dehydrogenase cytochrome b subunit: KJS93_07825.
7. Succinate <=> Succinyl-CoA. ATP + Succinate + CoA <=> ADP + Orthophosphate + Succinyl-CoA (R00405, EC 6.2.1.5). Catalysed by succinyl-CoA synthetase alpha subunit: sucD (KJS93_00630); succinyl-CoA synthetase beta subunit: sucC (KJS93_04420).
8. Succinyl-CoA <=> 2-Oxoglutarate. 2 Reduced ferredoxin + Succinyl-CoA + CO2 + 2 H+ <=> 2 Oxidized ferredoxin + 2-Oxoglutarate + CoA (R01197, EC 1.2.7.11, 1.2.7.3). Catalysed by 2-oxoglutarate/2-oxoacid ferredoxin oxidoreductase subunit alpha: KJS93_19680; 2-oxoglutarate/2-oxoacid ferredoxin oxidoreductase subunit beta: KJS93_15770.
9. 2-Oxoglutarate <=> Isocitrate. Isocitrate + NADP+ <=> 2-Oxoglutarate + CO2 + NADPH + H+ (R00267, EC 1.1.1.42). Catalysed by isocitrate dehydrogenase: KJS93_05015, KJS93_08185, KJS93_20530.
10. Isocitrate <=> cis-Aconitate. Isocitrate <=> cis-Aconitate + H2O (R01900, EC 4.2.1.3). Catalysed by aconitate hydratase: KJS93_02115.
11. cis-Aconitate <=> Citrate. Citrate <=> cis-Aconitate + H2O (R01325, EC 4.2.1.3). Catalysed by aconitate hydratase: KJS93_02115.
12. Citrate <=> (3S)-Citryl-CoA. Reaction R01322. No gene is listed for this step.
13. (3S)-Citryl-CoA <=> Oxaloacetate + Acetyl-CoA. Reaction R00354. No gene is listed for this step.

[Reductive pentose phosphate cycle (Calvin cycle) (module M00165, partly present)]
1. CO2 + D-Ribulose 1,5-bisphosphate <=> 3-Phospho-D-glycerate. Reaction R00024. No gene is listed for this step.
2. 3-Phospho-D-glycerate <=> 3-Phospho-D-glyceroyl phosphate. ATP + 3-Phospho-D-glycerate <=> ADP + 3-Phospho-D-glyceroyl phosphate (R01512, EC 2.7.2.3). Catalysed by phosphoglycerate kinase: KJS93_00805.
3. 3-Phospho-D-glyceroyl phosphate <=> D-Glyceraldehyde 3-phosphate. D-Glyceraldehyde 3-phosphate + Orthophosphate + NAD+ <=> 3-Phospho-D-glyceroyl phosphate + NADH + H+ (R01061, EC 1.2.1.12). Catalysed by glyceraldehyde 3-phosphate dehydrogenase (phosphorylating): gap (KJS93_00800).
4. D-Glyceraldehyde 3-phosphate <=> Glycerone phosphate (R01015, EC 5.3.1.1). Catalysed by triosephosphate isomerase (TIM): tpiA (KJS93_06125).
5. D-Glyceraldehyde 3-phosphate + Glycerone phosphate <=> D-Fructose 1,6-bisphosphate. D-Fructose 1,6-bisphosphate <=> Glycerone phosphate + D-Glyceraldehyde 3-phosphate (R01068, EC 4.1.2.13). Catalysed by fructose-bisphosphate aldolase, class II: fbaA (KJS93_01525), KJS93_20245; fructose-bisphosphate aldolase, class I: KJS93_01520.
6. D-Fructose 1,6-bisphosphate <=> D-Fructose 6-phosphate. D-Fructose 1,6-bisphosphate + H2O <=> D-Fructose 6-phosphate + Orthophosphate (R00762, EC 3.1.3.11). Catalysed by fructose-1,6-bisphosphatase I: fbp (KJS93_08400).
7. D-Fructose 6-phosphate + D-Glyceraldehyde 3-phosphate <=> D-Erythrose 4-phosphate + D-Xylulose 5-phosphate. Reaction R01067 (KJS93_13745, KJS93_20610), as in step 8 of module M00004.
8. D-Erythrose 4-phosphate + Glycerone phosphate <=> Sedoheptulose 1,7-bisphosphate. Sedoheptulose 1,7-bisphosphate <=> Glycerone phosphate + D-Erythrose 4-phosphate (R01829, EC 4.1.2.13). Catalysed by fructose-bisphosphate aldolase, class II: fbaA, KJS93_20245; fructose-bisphosphate aldolase, class I: KJS93_01520.
9. From the product of step 7: D-Erythrose 4-phosphate + D-Fructose 6-phosphate <=> Sedoheptulose 7-phosphate + D-Glyceraldehyde 3-phosphate. Reaction R08575 (fsa), as in step 7 of module M00004.
10. From the product of step 8: Sedoheptulose 1,7-bisphosphate <=> Sedoheptulose 7-phosphate. Reaction R01845. No gene is listed for this step.
11. Sedoheptulose 7-phosphate + D-Glyceraldehyde 3-phosphate <=> D-Ribose 5-phosphate + D-Xylulose 5-phosphate. Reaction R01641 (KJS93_13745, KJS93_20610), as in step 6 of module M00004.
12. D-Ribose 5-phosphate <=> D-Ribulose 5-phosphate. Reaction R01056 (rpiA, rpiB), as in step 5 of module M00004.
13. From the product of step 11: D-Xylulose 5-phosphate <=> D-Ribulose 5-phosphate. Reaction R01529 (rpe), as in step 4 of module M00004.
14. D-Ribulose 5-phosphate <=> D-Ribulose 1,5-bisphosphate. Reaction R01523. No gene is listed for this step.

[Phenylacetate degradation, phenylaxetate => acetyl-CoA/succinyl-CoA (module M00878, partly present)]
1. Phenylacetic acid <=> Phenylacetyl-CoA. ATP + Phenylacetic acid + CoA <=> AMP + Diphosphate + Phenylacetyl-CoA (R02539, EC 6.2.1.30). Catalysed by phenylacetate-CoA ligase: KJS93_15460.
2. Phenylacetyl-CoA <=> 2-(1,2-Epoxy-1,2-dihydrophenyl)acetyl-CoA. Phenylacetyl-CoA + Oxygen + NADPH + H+ <=> 2-(1,2-Epoxy-1,2-dihydrophenyl)acetyl-CoA + H2O + NADP+ (R09838, EC 1.14.13.149). Catalysed by ring-1,2-phenylacetyl-CoA epoxidase subunit PaaA: paaA (KJS93_14915); ring-1,2-phenylacetyl-CoA epoxidase subunit PaaB: paaB (KJS93_14920); ring-1,2-phenylacetyl-CoA epoxidase subunit PaaC: paaC (KJS93_14925); ring-1,2-phenylacetyl-CoA epoxidase subunit PaaD: paaJ (KJS93_14930); ring-1,2-phenylacetyl-CoA epoxidase subunit PaaE: paaK (KJS93_14910).
3. 2-(1,2-Epoxy-1,2-dihydrophenyl)acetyl-CoA <=> 2-Oxepin-2(3H)-ylideneacetyl-CoA (R09837, EC 5.3.3.18). Catalysed by 2-(1,2-epoxy-1,2-dihydrophenyl)acetyl-CoA isomerase: KJS93_14935.
4. 2-Oxepin-2(3H)-ylideneacetyl-CoA <=> 3-Oxo-5,6-dehydrosuberyl-CoA semialdehyde. 2-Oxepin-2(3H)-ylideneacetyl-CoA + H2O <=> 3-Oxo-5,6-dehydrosuberyl-CoA semialdehyde (R09836, EC 3.3.2.12). Catalysed by oxepin-CoA hydrolase / 3-oxo-5,6-dehydrosuberyl-CoA semialdehyde dehydrogenase: paaZ (KJS93_17375).
5. 3-Oxo-5,6-dehydrosuberyl-CoA semialdehyde <=> 3-Oxo-5,6-dehydrosuberyl-CoA. 3-Oxo-5,6-dehydrosuberyl-CoA semialdehyde + NADP+ + H2O <=> 3-Oxo-5,6-dehydrosuberyl-CoA + NADPH + H+ (R09820, EC 1.2.1.91). Catalysed by oxepin-CoA hydrolase / 3-oxo-5,6-dehydrosuberyl-CoA semialdehyde dehydrogenase: paaZ.
6. 3-Oxo-5,6-dehydrosuberyl-CoA <=> 5-Carboxy-2-pentenoyl-CoA. 3-Oxo-5,6-dehydrosuberyl-CoA + CoA <=> 5-Carboxy-2-pentenoyl-CoA + Acetyl-CoA (R09839, EC 2.3.1.223). Catalysed by 2-(1,2-epoxy-1,2-dihydrophenyl)acetyl-CoA isomerase: KJS93_14935.
7. 5-Carboxy-2-pentenoyl-CoA <=> (3S)-3-Hydroxyadipyl-CoA. Reaction R06942. No gene is listed for this step.
8. (3S)-3-Hydroxyadipyl-CoA <=> 3-Oxoadipyl-CoA. (3S)-3-Hydroxyadipyl-CoA + NAD+ <=> 3-Oxoadipyl-CoA + NADH + H+ (R06941, EC 1.1.1.157). Catalysed by 3-hydroxybutyryl-CoA dehydrogenase: KJS93_01305, KJS93_09850, KJS93_19550.
9. 3-Oxoadipyl-CoA <=> Succinyl-CoA. Succinyl-CoA + Acetyl-CoA <=> CoA + 3-Oxoadipyl-CoA (R00829, EC 2.3.1.16). Catalysed by acetyl-CoA acyltransferase: KJS93_21105.

[Formaldehyde assimilation, serine pathway (module M00346, partly present)]
1. Glycine <=> L-Serine. 5,10-Methylenetetrahydrofolate + Glycine + H2O <=> Tetrahydrofolate + L-Serine (R00945, EC 2.1.2.1). Catalysed by glycine hydroxymethyltransferase: KJS93_21630.
2. L-Serine <=> Hydroxypyruvate. Reaction R00588. No gene is listed for this step.
3. Hydroxypyruvate <=> D-Glycerate. D-Glycerate + NAD+ <=> Hydroxypyruvate + NADH + H+ (R01388, EC 1.1.1.29). Catalysed by glycerate dehydrogenase: KJS93_01415.
4. D-Glycerate <=> 2-Phospho-D-glycerate. D-Glycerate + ATP <=> 2-Phospho-D-glycerate + ADP (R08572, EC 2.7.1.165). Catalysed by glycerate 2-kinase: KJS93_02295.
5. 2-Phospho-D-glycerate <=> Phosphoenolpyruvate. 2-Phospho-D-glycerate <=> Phosphoenolpyruvate + H2O (R00658, EC 4.2.1.11). Catalysed by enolase 1/2/3: eno (KJS93_19640).
6. Phosphoenolpyruvate <=> Oxaloacetate. Reaction R00345 (KJS93_10565), as in step 1 of module M00168.
7. Oxaloacetate <=> (S)-Malate. Reaction R00342 (mdh), as in step 2 of module M00168.
8. (S)-Malate <=> L-Malyl-CoA. Reaction R01256. No gene is listed for this step.
9. L-Malyl-CoA <=> Glyoxylate. Reaction R00473. No gene is listed for this step.
10. Glyoxylate <=> Glycine. Reaction R00588. No gene is listed for this step.

[Coenzyme M biosynthesis (module M00358, partly present)]
1. Phosphoenolpyruvate <=> (2R)-O-Phospho-3-sulfolactate. (2R)-O-Phospho-3-sulfolactate <=> Sulfite + Phosphoenolpyruvate (R07476, EC 4.4.1.19). Catalysed by phosphosulfolactate synthase: KJS93_09500.
2. (2R)-O-Phospho-3-sulfolactate <=> (2R)-3-Sulfolactate. (2R)-O-Phospho-3-sulfolactate + H2O <=> (2R)-3-Sulfolactate + Orthophosphate (R05789, EC 3.1.3.71). Catalysed by 2-phosphosulfolactate phosphatase: KJS93_17150.
3. (2R)-3-Sulfolactate <=> 3-Sulfopyruvate. (2R)-3-Sulfolactate + NAD+ <=> 3-Sulfopyruvate + NADH + H+ (R07136, EC 1.1.1.337, 1.1.1.37). Catalysed by malate dehydrogenase: mdh; L-2-hydroxycarboxylate dehydrogenase (NAD+): KJS93_10890.
4. 3-Sulfopyruvate <=> Sulfoacetaldehyde. Reaction R05774. No gene is listed for this step.
5. Sulfoacetaldehyde <=> Coenzyme M. Reaction R09153. No gene is listed for this step.

[Formaldehyde assimilation, ribulose monophosphate pathway (module M00345, partly present)]
1. D-Ribulose 5-phosphate + Formaldehyde <=> D-arabino-Hex-3-ulose 6-phosphate (R05338, EC 4.1.2.43). Catalysed by 3-hexulose-6-phosphate synthase: KJS93_07410.
2. D-arabino-Hex-3-ulose 6-phosphate <=> D-Fructose 6-phosphate. Reaction R05339. No gene is listed for this step.
3. D-Fructose 6-phosphate <=> D-Fructose 1,6-bisphosphate. ATP + D-Fructose 6-phosphate <=> ADP + D-Fructose 1,6-bisphosphate (R00756, EC 2.7.1.11). Catalysed by 6-phosphofructokinase 1: pfkA (KJS93_05470); 6-phosphofructokinase 2: KJS93_05715.
4. D-Fructose 1,6-bisphosphate <=> D-Glyceraldehyde 3-phosphate. Reaction R01068 (fbaA, KJS93_20245, KJS93_01520), as in step 5 of module M00165.

[Assimilatory sulfate reduction, sulfate => H2S (module M00176, partly present)]
1. Sulfate <=> Adenylyl sulfate. ATP + Sulfate <=> Diphosphate + Adenylyl sulfate (R00529, EC 2.7.7.4). Catalysed by sulfate adenylyltransferase subunit 1: KJS93_05810; sulfate adenylyltransferase subunit 2: cysD (KJS93_05790).
2. Adenylyl sulfate <=> 3'-Phosphoadenylyl sulfate. Reaction R00509. No gene is listed for this step.
3. 3'-Phosphoadenylyl sulfate <=> Sulfite. Thioredoxin + 3'-Phosphoadenylyl sulfate <=> Thioredoxin disulfide + Sulfite + Adenosine 3',5'-bisphosphate (R02021, EC 1.8.4.8). Catalysed by phosphoadenosine phosphosulfate reductase: KJS93_05785.
4. Sulfite <=> Hydrogen sulfide. Hydrogen sulfide + 3 NADP+ + 3 H2O <=> Sulfite + 3 NADPH + 3 H+ (R00858, EC 1.8.1.2). Catalysed by sulfite reductase (NADPH) flavoprotein alpha-component: KJS93_05755; sulfite reductase (NADPH) hemoprotein beta-component: cysI (KJS93_05760).

[Assimilatory nitrate reduction, nitrate => ammonia (module M00531, partly present)]
1. Nitrate <=> Nitrite. Nitrite + H2O + 2 Oxidized ferredoxin <=> Nitrate + 2 Reduced ferredoxin (R00791, EC 1.7.7.2). Catalysed by ferredoxin-nitrate reductase: KJS93_00575.
2. Nitrite <=> Ammonia. Ammonia + 3 NAD+ + 2 H2O <=> Nitrite + 3 NADH + 3 H+ (R00787, EC 1.7.1.15). Catalysed by nitrite reductase (NADH) large subunit: nirB (KJS93_00555); nitrite reductase (NADH) small subunit: nirD (KJS93_00560).

[Further reactions]
  Acetyl-CoA <=> Malonyl-CoA. ATP + Acetyl-CoA + HCO3- <=> ADP + Orthophosphate + Malonyl-CoA (R00742, EC 6.4.1.2). Catalysed by acetyl-CoA carboxylase, biotin carboxylase subunit: accC (KJS93_01990); acetyl-CoA carboxylase carboxyl transferase subunit alpha: KJS93_09630; acetyl-CoA carboxylase carboxyl transferase subunit beta: accD (KJS93_05940); acetyl-CoA carboxylase biotin carboxyl carrier protein: accB (KJS93_01985).
  (S)-Methylmalonyl-CoA <=> (R)-Methylmalonyl-CoA. (R)-Methylmalonyl-CoA <=> (S)-Methylmalonyl-CoA (R02765, EC 5.1.99.1). Catalysed by methylmalonyl-CoA/ethylmalonyl-CoA epimerase: mce (KJS93_13460).
  (R)-Methylmalonyl-CoA <=> Succinyl-CoA (R00833, EC 5.4.99.2). Catalysed by methylmalonyl-CoA mutase, N-terminal domain: KJS93_09030; methylmalonyl-CoA mutase, C-terminal domain: KJS93_13395.
  (S)-3-Hydroxybutanoyl-CoA <=> Acetoacetyl-CoA. (S)-3-Hydroxybutanoyl-CoA + NAD+ <=> Acetoacetyl-CoA + NADH + H+ (R01975, EC 1.1.1.35). Catalysed by 3-hydroxyacyl-CoA dehydrogenase: KJS93_21380.
  Acetoacetyl-CoA <=> Acetyl-CoA. 2 Acetyl-CoA <=> CoA + Acetoacetyl-CoA (R00238, EC 2.3.1.16, 2.3.1.9). Catalysed by acetyl-CoA C-acetyltransferase: KJS93_06005; acetyl-CoA acyltransferase: KJS93_21105.
  (2S)-Ethylmalonyl-CoA <=> (2R)-Ethylmalonyl-CoA (R09979, EC 5.1.99.1). Catalysed by methylmalonyl-CoA/ethylmalonyl-CoA epimerase: mce.
  Oxaloacetate + Acetyl-CoA <=> Citrate. Citrate + CoA <=> Acetyl-CoA + H2O + Oxaloacetate (R00351, EC 2.3.3.1). Catalysed by citrate synthase: KJS93_11085.
  Isocitrate <=> Oxalosuccinate. Isocitrate + NADP+ <=> Oxalosuccinate + NADPH + H+ (R01899, EC 1.1.1.42). Catalysed by isocitrate dehydrogenase: KJS93_05015, KJS93_08185, KJS93_20530.
  Oxalosuccinate <=> 2-Oxoglutarate. Oxalosuccinate <=> 2-Oxoglutarate + CO2 (R00268, EC 1.1.1.42). Catalysed by isocitrate dehydrogenase: KJS93_05015, KJS93_08185, KJS93_20530.
  2-Oxoglutarate <=> L-Glutamate. L-Glutamate + NADP+ + H2O <=> 2-Oxoglutarate + Ammonia + NADPH + H+ (R00248, EC 1.4.1.13, 1.4.1.3). Catalysed by glutamate dehydrogenase (NAD(P)+): KJS93_10855; glutamate synthase (NADPH) large chain: gltB (KJS93_10530); glutamate synthase (NADPH) small chain: KJS93_10535.
  5-Aminopentanoate <=> 5-Oxopentanoate. 5-Aminopentanoate + 2-Oxoglutarate <=> 5-Oxopentanoate + L-Glutamate (R02274, EC 2.6.1.48). Catalysed by 4-aminobutyrate aminotransferase / (S)-3-amino-2-methylpropionate transaminase / 5-aminovalerate transaminase: KJS93_15260, KJS93_15280.
  5-Oxopentanoate <=> Glutarate. 5-Oxopentanoate + NAD+ + H2O <=> Glutarate + NADH + H+ (R02401, EC 1.2.1.20). Catalysed by succinate-semialdehyde dehydrogenase / glutarate-semialdehyde dehydrogenase: KJS93_15275, KJS93_15285.
  Glutaryl-CoA <=> Crotonoyl-CoA. Glutaryl-CoA + Electron-transferring flavoprotein <=> Crotonoyl-CoA + Reduced electron-transferring flavoprotein + CO2 (R02488, EC 1.3.8.6). Catalysed by glutaryl-CoA dehydrogenase: KJS93_01345.
  L-Lysine <=> D-Lysine (R00460, EC 5.1.1.10). Catalysed by amino-acid racemase: KJS93_17975.
  L-2-Aminoadipate 6-semialdehyde <=> L-2-Aminoadipate (R13037). Catalysed by L-aminoadipate-semialdehyde dehydrogenase: KJS93_08525.
  Acetate <=> Acetyl-CoA. ATP + Acetate + CoA <=> AMP + Diphosphate + Acetyl-CoA (R00235, EC 6.2.1.1). Catalysed by acetyl-CoA synthetase: acsA (KJS93_09920), acs (KJS93_19730).
  10-Formyltetrahydrofolate <=> 5,10-Methenyltetrahydrofolate. 5,10-Methenyltetrahydrofolate + H2O <=> 10-Formyltetrahydrofolate + H+ (R01655, EC 3.5.4.9). Catalysed by methylenetetrahydrofolate dehydrogenase (NADP+) / methenyltetrahydrofolate cyclohydrolase: KJS93_01685.
  5,10-Methenyltetrahydrofolate <=> 5,10-Methylenetetrahydrofolate. 5,10-Methylenetetrahydrofolate + NADP+ <=> 5,10-Methenyltetrahydrofolate + NADPH (R01220, EC 1.5.1.5). Catalysed by methylenetetrahydrofolate dehydrogenase (NADP+) / methenyltetrahydrofolate cyclohydrolase: KJS93_01685.
  5,10-Methylenetetrahydrofolate <=> 5-Methyltetrahydrofolate. 5-Methyltetrahydrofolate + NAD+ <=> 5,10-Methylenetetrahydrofolate + NADH + H+ (R07168, EC 1.5.1.54). Catalysed by methylenetetrahydrofolate reductase (NADH): metF (KJS93_15200).
  D-Galactonate <=> 2-Dehydro-3-deoxy-D-galactonate. D-Galactonate <=> 2-Dehydro-3-deoxy-D-galactonate + H2O (R03033, EC 4.2.1.6). Catalysed by galactonate dehydratase: dgoD (KJS93_06910).
  L-Aspartate <=> 4-Phospho-L-aspartate. ATP + L-Aspartate <=> ADP + 4-Phospho-L-aspartate (R00480, EC 2.7.2.4). Catalysed by aspartate kinase: KJS93_08405, KJS93_10885; bifunctional aspartokinase / homoserine dehydrogenase 1: thrA (KJS93_10570).
  4-Phospho-L-aspartate <=> L-Aspartate 4-semialdehyde. L-Aspartate 4-semialdehyde + Orthophosphate + NADP+ <=> 4-Phospho-L-aspartate + NADPH + H+ (R02291, EC 1.2.1.11). Catalysed by aspartate-semialdehyde dehydrogenase: KJS93_14890.
  L-Ribulose 5-phosphate <=> D-Xylulose 5-phosphate (R05850, EC 5.1.3.4). Catalysed by L-ribulose-5-phosphate 4-epimerase: KJS93_17615.
  3-Oxopropanoate <=> Acetyl-CoA. 3-Oxopropanoate + CoA + NAD+ <=> Acetyl-CoA + CO2 + NADH + H+ (R00705, EC 1.2.1.18, 1.2.1.27). Catalysed by malonate-semialdehyde dehydrogenase (acetylating) / methylmalonate-semialdehyde dehydrogenase: KJS93_20265.
  3-Oxopropanoate <=> Acetyl-CoA. 3-Oxopropanoate + CoA + NADP+ <=> Acetyl-CoA + CO2 + NADPH + H+ (R00706, EC 1.2.1.18). Catalysed by malonate-semialdehyde dehydrogenase (acetylating) / methylmalonate-semialdehyde dehydrogenase: KJS93_20265.
  Oxaloacetate <=> Phosphoenolpyruvate. ATP + Oxaloacetate <=> ADP + Phosphoenolpyruvate + CO2 (R00341, EC 4.1.1.49). Catalysed by phosphoenolpyruvate carboxykinase (ATP): pckA (KJS93_11160).
  (S)-Malate <=> Pyruvate + CO2. (S)-Malate + NADP+ <=> Pyruvate + CO2 + NADPH + H+ (R00216, EC 1.1.1.40). Catalysed by malate dehydrogenase (oxaloacetate-decarboxylating)(NADP+): KJS93_00645.
  Thiosulfate <=> Tetrathionate. 2 Thiosulfate + 2 Ferricytochrome c <=> Tetrathionate + 2 Ferrocytochrome c (R00029, EC 1.8.2.2). Catalysed by thiosulfate dehydrogenase: KJS93_02325, KJS93_07000.
  Nitrous oxide <=> Nitrogen. Nitrogen + 2 Ferricytochrome c + H2O <=> Nitrous oxide + 2 Ferrocytochrome c + 2 H+ (R02804, EC 1.7.2.4). Catalysed by nitrous-oxide reductase: nosZ (KJS93_01810).
  Acetaldehyde <=> Acetate. Acetaldehyde + NAD+ + H2O <=> Acetate + NADH + H+ (R00710, EC 1.2.1.3). Catalysed by aldehyde dehydrogenase (NAD+): KJS93_19515.
  Acetaldehyde <=> Acetate. Acetaldehyde + NADP+ + H2O <=> Acetate + NADPH + H+ (R00711, EC 1.2.1.-). Catalysed by aldehyde dehydrogenase: KJS93_19935.
  Glycolate <=> Glyoxylate. Glycolate + NAD+ <=> Glyoxylate + NADH + H+ (R00717, EC 1.1.1.29). Catalysed by glycerate dehydrogenase: KJS93_01415.
  Pyruvate <=> Phosphoenolpyruvate. ATP + Pyruvate <=> ADP + Phosphoenolpyruvate (R00200, EC 2.7.1.40). Catalysed by pyruvate kinase: pyk (KJS93_05465).
  Phosphonoacetaldehyde <=> Phosphonoacetate. Phosphonoacetaldehyde + NAD+ + H2O <=> Phosphonoacetate + NADH + H+ (R04251, EC 1.2.1.-). Catalysed by phosphonoacetaldehyde dehydrogenase: phnY (KJS93_18190).
  Phosphonoacetate <=> Acetate. Phosphonoacetate + H2O <=> Acetate + Orthophosphate (R00318, EC 3.11.1.2). Catalysed by phosphonoacetate hydrolase: phnA (KJS93_18185).
  Pyruvate <=> Acetyl-CoA. Pyruvate + CoA + NAD+ <=> Acetyl-CoA + CO2 + NADH + H+ (R00209, EC 1.2.1.104). Catalysed by pyruvate dehydrogenase E1 component subunit alpha: pdhA (KJS93_06545), pdhA (KJS93_09915); pyruvate dehydrogenase E1 component subunit beta: KJS93_06020, KJS93_09905; dihydrolipoyl dehydrogenase: lpdA (KJS93_09110); pyruvate dehydrogenase E2 component (dihydrolipoyllysine-residue acetyltransferase): KJS93_09900, KJS93_21200.
  Succinate semialdehyde <=> Succinate. Succinate semialdehyde + NAD+ + H2O <=> Succinate + NADH + H+ (R00713, EC 1.2.1.16). Catalysed by succinate-semialdehyde dehydrogenase / glutarate-semialdehyde dehydrogenase: KJS93_15275, KJS93_15285.
  Succinate semialdehyde <=> Succinate. Succinate semialdehyde + NADP+ + H2O <=> Succinate + NADPH + H+ (R00714, EC 1.2.1.16, 1.2.1.79). Catalysed by succinate-semialdehyde dehydrogenase / glutarate-semialdehyde dehydrogenase: KJS93_15275, KJS93_15285.
  (S)-3-Hydroxybutanoyl-CoA <=> Acetoacetyl-CoA. (S)-3-Hydroxybutanoyl-CoA + NADP+ <=> Acetoacetyl-CoA + NADPH + H+ (R01976, EC 1.1.1.157). Catalysed by 3-hydroxybutyryl-CoA dehydrogenase: KJS93_01305, KJS93_09850, KJS93_19550.
